AGORA2 Streptococcus cristatus LRIIBV4: genome-scale metabolic model of Streptococcus cristatus LRIIBV4 (version 2.01)
AGORA2 reconstructs the metabolism of human-associated microbes: drafts from KBase/ModelSEED refined with the DEMETER pipeline (Heinken et al. 2023, PMID 36658342).

The model has 936 reactions, 849 metabolites and 520 genes. Metabolites by compartment: cytosol 753, extracellular space 96.

Subsystems (reactions, genes):
- Glycerophospholipid metabolism: 124, 15
- Transport, extracellular: 109, 75
- Exchange/demand reaction: 108, 112
- Fatty acid synthesis: 78, 5
- Cell wall biosynthesis: 48, 22
- Nucleotide interconversion: 44, 22
- Glycolysis/gluconeogenesis: 30, 27
- Valine, leucine, and isoleucine metabolism: 23, 13
- Folate metabolism: 22, 16
- Methionine and cysteine metabolism: 21, 15
- Pyrimidine synthesis: 21, 14
- Peptide metabolism: 18, 2
- Starch and sucrose metabolism: 15, 7
- Pentose phosphate pathway: 15, 12
- Pyruvate metabolism: 14, 14
- Aminosugar metabolism: 14, 14
- Ubiquinone and other terpenoid-quinone biosynthesis: 13, 0
- NAD metabolism: 13, 10
- Purine synthesis: 11, 10
- Glycine, serine, alanine, and threonine metabolism: 11, 10
- Pyrimidine catabolism: 11, 7
- Arginine and proline metabolism: 10, 7
- Galactose metabolism: 10, 10
- CoA synthesis: 10, 7
- Phenylalanine metabolism: 10, 10
- Tryptophan metabolism: 9, 9
- Purine catabolism: 8, 7
- Fatty acid oxidation: 8, 4
- Vitamin B12 metabolism: 6, 0
- Butanoate metabolism: 5, 9
- Alanine and aspartate metabolism: 5, 4
- Cholesterol metabolism: 5, 2
- Squalene and cholesterol synthesis: 5, 5
- Vitamin B2 metabolism: 5, 6
- Vitamin B6 metabolism: 4, 3
- Lysine metabolism: 4, 3
- Nucleotide salvage pathway: 4, 4
- Glutathione metabolism: 4, 4
- Fructose and mannose metabolism: 4, 4
- Histidine metabolism: 4, 4
- Terpenoid backbone biosynthesis: 4, 1
- Glutamate metabolism: 4, 3
- Thiamine metabolism: 4, 3
- Reactions with no subsystem: 3, 7
- Tetrahydrobiopterin metabolism: 3, 2
- Citric acid cycle: 3, 1
- Inositol phosphate metabolism: 3, 1
- Propanoate metabolism: 3, 3
- Tyrosine metabolism: 3, 3
- Pentose and glucuronate interconversions: 2, 2
- Heme synthesis: 2, 2
- Nucleotide sugar metabolism: 2, 2
- Urea cycle: 2, 1
- ROS detoxification: 2, 3
- Benzoate degradation: 1, 1
- Beta-alanine metabolism: 1, 0
- Biotin metabolism: 1, 3
- tRNA Charging: 1, 1
- Miscellaneous: 1, 1
- Glyoxylate and dicarboxylate metabolism: 1, 1
- Oxidative phosphorylation: 1, 2
- Lipoate metabolism: 1, 1
- Lipopolysaccharide biosynthesis: 1, 1
- Others: 1, 2
- Sulfur metabolism: 1, 2
- Bile acid synthesis: 1, 0
- Unassigned: 1, 3